Model Exported from COBRA Toolbox (emilpaulitz/PCM): MetaCyc:urea cycle
Organism: an organism or community that the file does not name
7 reactions and 5 genes.

reaction | equation | compartment | EC | gene rule | PMID
R07641_EXP_1: rxn07456 | 2 Adenosine 5-triphosphate + Bicarbonate + Ammonia => 2 Adenosine 5-diphosphate + Orthophosphate + 2 H+, proton + Carbamoyl phosphate | chloroplast | 6.3.5.5 | ATN13_1G36750 | -
R01086_REV: 2-(Nomega-L-arginino)succinate arginine-lyase (fumarate-forming) (reversible) | L-Arginine + 2 H+, proton + Fumarate => N-(L-Arginino)succinate | chloroplast | 4.3.2.1 | ATN13_5G19190 | -
R01086: 2-(Nomega-L-arginino)succinate arginine-lyase (fumarate-forming) | N-(L-Arginino)succinate => L-Arginine + 2 H+, proton + Fumarate | chloroplast | 4.3.2.1 | ATN13_5G19190 | -
R01398: Carbamoyl-phosphate:L-ornithine carbamoyltransferase | L-Ornithine + Carbamoyl phosphate => Orthophosphate + L-Citrulline | chloroplast | 2.1.3.3 | ATN13_1G67720 | -
R01398_REV: Carbamoyl-phosphate:L-ornithine carbamoyltransferase (reversible) | Orthophosphate + L-Citrulline => L-Ornithine + Carbamoyl phosphate | chloroplast | 2.1.3.3 | ATN13_1G67720 | -
R01954: L-Citrulline:L-aspartate ligase (AMP-forming) | Adenosine 5-triphosphate + Aspartate + L-Citrulline => Adenosine 5-monophosphate + Diphosphate, Pyrophosphate + N-(L-Arginino)succinate | chloroplast | 6.3.4.5 | ATN13_4G31850 | -
R07641_EXP_2: rxn07456 | 2 Adenosine 5-triphosphate + Bicarbonate + Ammonia => 2 Adenosine 5-diphosphate + Orthophosphate + 2 H+, proton + Carbamoyl phosphate | chloroplast | 6.3.5.5 | ATN13_3G36840 | -